Urea cycle in Staphylococcus aureus M1193
Subsystem of AGORA2 Staphylococcus aureus M1193, a genome-scale metabolic model of Staphylococcus aureus M1193, version 2.01. It holds 6 reactions and 7 genes.

1. N-acetylglutamate synthase (ACGS), EC 2.3.1.1
   Acetyl-CoA + L-glutamate => N-acetyl-L-glutamate(2-) + CoA + H+  (cytosol)
   Genes: 1303784.3.1021_19_1.peg or 1303784.3.1021_19_1.peg

2. Acetylornithine deacetylase, reversible (ACODAr), EC 3.5.1.14, 3.5.1.16
   N(2)-acetyl-L-ornithine + H2O <=> Acetate + Ornithine  (cytosol)
   Genes: 1303784.3.1023.peg or 1303784.3.1738_8.peg

3. ornithine carbamoyltransferase (OCBT), EC 2.1.3.3
   Carbamoyl phosphate + Ornithine <=> L-citrulline + H+ + phosphate  (cytosol)
   Genes: 1303784.3.1948_21.peg or 1303784.3.768_21.peg

4. N-acetyl-g-glutamyl-phosphate reductase (AGPR), EC 1.2.1.38
   2-acetamido-5-oxopentanoate + NADP+ + phosphate <=> N-acetyl-L-gamma-glutamyl phosphate(3-) + H+ + NADPH  (cytosol)
   Genes: 1303784.3.1020.peg

5. Arginase (ARGN), EC 3.5.3.1
   L-arginine + H2O => Ornithine + Urea  (cytosol)
   Genes: I893_RS05490

6. Spermidine Synthase (SPMS), EC 2.5.1.16
   S-Adenosylmethioninamine + Putrescine => 5-Methylthioadenosine + H+ + Spermidine  (cytosol)